RAW264_7_v3 (chebaleksandr/MACROPHAGE_BI_2018): Aminosugar Metabolism
Organism: Mus musculus
6 reactions and 9 genes.

reaction | equation | compartment | EC | gene rule | PMID
N-acetylglucosamine kinase | N-Acetyl-D-glucosamine + ATP → N-Acetyl-D-glucosamine 6-phosphate + ADP + H+ | cytoplasm | 2.7.1.59 | Nagk | -
Phosphoacetylglucosamine mutase | N-Acetyl-D-glucosamine 6-phosphate ⇌ N-Acetyl-D-glucosamine 1-phosphate | cytoplasm | 5.4.2.3 | Pgm3 | -
UDP-N-acetylglucosamine diphosphorylase | N-Acetyl-D-glucosamine 1-phosphate + H+ + UTP → Diphosphate + UDP-N-acetyl-D-glucosamine | cytoplasm | 2.7.7.23 | (Uap1) or (Uap1l1) | -
ACGAM6PSi | Acetyl-CoA + D-Glucosamine 6-phosphate → N-Acetyl-D-glucosamine 6-phosphate + CoA + H+ | cytoplasm | - | Gnpnat1 | -
Glucosamine-6-phosphate deaminase | D-Glucosamine 6-phosphate + H2O → D-Fructose 6-phosphate + Ammonium | cytoplasm | 3.5.99.6 | (Gnpda2) or (Gnpda1) | -
Glutamine-fructose-6-phosphate transaminase | D-Fructose 6-phosphate + L-Glutamine → D-Glucosamine 6-phosphate + L-Glutamate | cytoplasm | 2.6.1.16 | (Gfpt1) or (Gfpt2) | -